AGORA2 Escherichia coli NA114: Sphingolipid metabolism
Organism: Escherichia coli NA114
13 reactions and 8 genes.

reaction | equation | compartment | EC | gene rule | PMID
AGAGGCERH: N-Acetyl-D-galactosaminyl-(N-acetylneuraminyl)-D-galactosyl-D-glucosylceramide Hydrolase | N-Acetyl-D-galactosaminyl-1,4-beta-N-acetylneuraminyl-2,3-alpha-D- galactosyl-1,4-beta-D-glucosylceramide + H2O <-> N-acetylneuraminate + GA2 | cytosol | - | WP_000871487.1 | -
DGALGCH: (N-Acetylneuraminyl)-D-galactosyl-D-glucosylceramide hydrolase | beta-D-Galactosyl-1,4-beta-D-glucosylceramide + N-acetylneuraminate <-> alpha-N-acetylneuraminosyl-(2->3)-beta-D-galactosyl-(1->4)-beta-D-glucosylceramide(1-) + H2O | cytosol | - | WP_000871487.1 | -
BGBGCGH: beta-D-Galactosyl-1,4-beta-D-glucosylceramide galactohydrolase | beta-D-Galactosyl-1,4-beta-D-glucosylceramide + H2O <-> D-Galactose + D-glucosyl-N-acylsphingosine | cytosol | - | ECNA114_RS02840 or WP_000177883.1 | -
BGSLGCGH: beta-D-Galactosyl-1,4-beta-D-glucosylceramide galactohydrolase | beta-D-Galactosyl-1,4-beta-D-glucosylceramide + H2O <-> beta D-Galactose + D-glucosyl-N-acylsphingosine | cytosol | - | ECNA114_RS02840 or WP_000177883.1 | -
HMR_0767: Phosphatidate Phosphatase | ceramide 1-phosphate(2-) + H2O -> N-acylsphingosine + phosphate | cytosol | 3.1.3.4 | WP_001296149.1 | -
SMS: Sphingomyelin Synthase (Homo Sapiens) | N-acylsphingosine + Phosphatidylcholine -> diglyceride + sphingomyelin betaine | cytosol | - | WP_000461638.1 | -
HMR_0795: Sphingomyelin Phosphodiesterase | H2O + sphingomyelin betaine -> choline phosphate(1-) + N-acylsphingosine + H+ | cytosol | 3.1.4.12 | ECNA114_RS16550 | -
r0789: S-Adenosyl-L-Methionine:Phosphodimethylethanolamine N-Methyltransferase | Phosphodimethylethanolamine + S-Adenosyl-L-methionine <-> S-Adenosyl-L-homocysteine + choline phosphate(1-) | cytosol | 2.1.1.103 | WP_000139094.1 | -
r0788: S-Adenosyl-L-Methionine:Methylethanolamine Phosphate N-Methyltransferase | N-methylethanolaminium phosphate(1-) + S-Adenosyl-L-methionine <-> Phosphodimethylethanolamine + S-Adenosyl-L-homocysteine + 2 H+ | cytosol | 2.1.1.103 | WP_000139094.1 | -
HMR_0775: Phosphatidate Phosphatase | H2O + sphingosine 1-phosphate(1-) -> phosphate + sphingosine(1+) | cytosol | 3.1.3.4 | WP_001296149.1 | -
NEU21: Sialidase, Cytosol (Neu2) | N-acetylneuraminosyl-D-galactosyl-N-acetyl-D-galactosaminyl-(N-acetylneuraminosyl)-D-galactosyl-D-glucosylceramide dianion + H2O -> N-acetylneuraminate + ganglioside GM1 | cytosol | - | WP_000871487.1 | -
SERPT: Serine C-Palmitoyltransferase | H+ + Palmitoyl-CoA (n-C16:0CoA) + L-serine -> (2S)-1-hydroxy-3-oxooctadecan-2-aminium + CO2 + CoA | cytosol | 2.3.1.50 | WP_000184861.1 | -
r0787: 3-Sn-Phosphatidate Phosphohydrolase Sphingolipid Metabolism | H2O + (2S,3R)-2-azaniumyl-3-hydroxyoctadecyl phosphate -> phosphate + sphinganine(1+) | cytosol | 3.1.3.4 | WP_001296149.1 | -